Transport reactions in Homo sapiens (part 16 of 20)
Subsystem of blankName (QuantitativeBiology/ai-hackathon-humangem), a genome-scale metabolic model of Homo sapiens. It holds 4157 reactions and 563 genes.

3245. Transport of LeuTrpArg, Extracellular (MAR10854)
   H+ [extracellular] + Leucyl-Tryptophanyl-Arginine [extracellular] <=> H+ [cytosol] + Leucyl-Tryptophanyl-Arginine [cytosol]
   Genes: SLC15A1 or SLC15A2

3246. Transport of Leutyrtyr, Extracellular (MAR10855)
   H+ [extracellular] + Leucyl-Tyrosyl-Tyrosine [extracellular] <=> H+ [cytosol] + Leucyl-Tyrosyl-Tyrosine [cytosol]
   Genes: SLC15A1 or SLC15A2

3247. Transport of LeuVal, Extracellular (MAR10856)
   H+ [extracellular] + Leucyl-Valine [extracellular] <=> H+ [cytosol] + Leucyl-Valine [cytosol]
   Genes: SLC15A1 or SLC15A2

3248. Transport of LysArgLeu, Extracellular (MAR10857)
   H+ [extracellular] + Lysyl-Arginyl-Leucine [extracellular] <=> H+ [cytosol] + Lysyl-Arginyl-Leucine [cytosol]
   Genes: SLC15A1 or SLC15A2

3249. Transport of LysCysHis, Extracellular (MAR10858)
   H+ [extracellular] + Lysyl-Cysteinyl-Histidine [extracellular] <=> H+ [cytosol] + Lysyl-Cysteinyl-Histidine [cytosol]
   Genes: SLC15A1 or SLC15A2

3250. Transport of LysGlnPhe, Extracellular (MAR10859)
   H+ [extracellular] + Lysyl-Glutaminyl-Phenylalanine [extracellular] <=> H+ [cytosol] + Lysyl-Glutaminyl-Phenylalanine [cytosol]
   Genes: SLC15A1 or SLC15A2

3251. Transport of LysGluGlu, Extracellular (MAR10860)
   H+ [extracellular] + Lysyl-Glutamyl-Glutamate [extracellular] <=> H+ [cytosol] + Lysyl-Glutamyl-Glutamate [cytosol]
   Genes: SLC15A1 or SLC15A2

3252. Transport of LysLysLys, Extracellular (MAR10861)
   H+ [extracellular] + Lysyl-Lysyl-Lysine [extracellular] <=> H+ [cytosol] + Lysyl-Lysyl-Lysine [cytosol]
   Genes: SLC15A1 or SLC15A2

3253. Transport of LysPheIle, Extracellular (MAR10862)
   H+ [extracellular] + Lysyl-Phenylalanyl-Isoleucine [extracellular] <=> H+ [cytosol] + Lysyl-Phenylalanyl-Isoleucine [cytosol]
   Genes: SLC15A1 or SLC15A2

3254. Transport of LysTrpArg, Extracellular (MAR10863)
   H+ [extracellular] + Lysyl-Tryptophanyl-Arginine [extracellular] <=> H+ [cytosol] + Lysyl-Tryptophanyl-Arginine [cytosol]
   Genes: SLC15A1 or SLC15A2

3255. Transport of LysTyrIle, Extracellular (MAR10864)
   H+ [extracellular] + Lysyl-Tyrosyl-Isoleucine [extracellular] <=> H+ [cytosol] + Lysyl-Tyrosyl-Isoleucine [cytosol]
   Genes: SLC15A1 or SLC15A2

3256. Transport of LysValPhe, Extracellular (MAR10865)
   H+ [extracellular] + Lysyl-Valyl-Phenylalanine [extracellular] <=> H+ [cytosol] + Lysyl-Valyl-Phenylalanine [cytosol]
   Genes: SLC15A1 or SLC15A2

3257. Transport of LysValTrp, Extracellular (MAR10866)
   H+ [extracellular] + Lysyl-Valyl-Tryptophan [extracellular] <=> H+ [cytosol] + Lysyl-Valyl-Tryptophan [cytosol]
   Genes: SLC15A1 or SLC15A2

3258. Transport of MetArgLeu, Extracellular (MAR10867)
   H+ [extracellular] + Methionyl-Arginyl-Leucine [extracellular] <=> H+ [cytosol] + Methionyl-Arginyl-Leucine [cytosol]
   Genes: SLC15A1 or SLC15A2

3259. Transport of MetAsnTyr, Extracellular (MAR10868)
   H+ [extracellular] + Methionyl-Asparaginyl-Tyrosine [extracellular] <=> H+ [cytosol] + Methionyl-Asparaginyl-Tyrosine [cytosol]
   Genes: SLC15A1 or SLC15A2

3260. Transport of MetGlnTyr, Extracellular (MAR10869)
   H+ [extracellular] + Methionyl-Glutaminyl-Tyrosine [extracellular] <=> H+ [cytosol] + Methionyl-Glutaminyl-Tyrosine [cytosol]
   Genes: SLC15A1 or SLC15A2

3261. Transport of MetGlyArg, Extracellular (MAR10870)
   H+ [extracellular] + Methionyl-Glycyl-Arginine [extracellular] <=> H+ [cytosol] + Methionyl-Glycyl-Arginine [cytosol]
   Genes: SLC15A1 or SLC15A2

3262. Transport of MetHisLys, Extracellular (MAR10871)
   H+ [extracellular] + Methionyl-Histidyl-Lysine [extracellular] <=> H+ [cytosol] + Methionyl-Histidyl-Lysine [cytosol]
   Genes: SLC15A1 or SLC15A2

3263. Transport of MetMetIle, Extracellular (MAR10872)
   H+ [extracellular] + Methionyl-Methionyl-Isoleucine [extracellular] <=> H+ [cytosol] + Methionyl-Methionyl-Isoleucine [cytosol]
   Genes: SLC15A1 or SLC15A2

3264. Transport of MetPheArg, Extracellular (MAR10873)
   H+ [extracellular] + Methionyl-Phenylalanyl-Arginine [extracellular] <=> H+ [cytosol] + Methionyl-Phenylalanyl-Arginine [cytosol]
   Genes: SLC15A1 or SLC15A2

3265. Transport of MetTrpPhe, Extracellular (MAR10874)
   H+ [extracellular] + Methionyl-Tryptophanyl-Phenylalanine [extracellular] <=> H+ [cytosol] + Methionyl-Tryptophanyl-Phenylalanine [cytosol]
   Genes: SLC15A1 or SLC15A2

3266. Transport of PheAsnMet, Extracellular (MAR10875)
   H+ [extracellular] + Phenylalanyl-Asparaginyl-Methionine [extracellular] <=> H+ [cytosol] + Phenylalanyl-Asparaginyl-Methionine [cytosol]
   Genes: SLC15A1 or SLC15A2

3267. Transport of PheAsp, Extracellular (MAR10876)
   H+ [extracellular] + Phenylalanyl-Aspartate [extracellular] <=> H+ [cytosol] + Phenylalanyl-Aspartate [cytosol]
   Genes: SLC15A1 or SLC15A2

3268. Transport of PheGlnPhe, Extracellular (MAR10877)
   H+ [extracellular] + Phenylalanyl-Glutaminyl-Phenylalanine [extracellular] <=> H+ [cytosol] + Phenylalanyl-Glutaminyl-Phenylalanine [cytosol]
   Genes: SLC15A1 or SLC15A2

3269. Transport of PheLeu, Extracellular (MAR10878)
   H+ [extracellular] + Phenylalanyl-Leucine [extracellular] <=> H+ [cytosol] + Phenylalanyl-Leucine [cytosol]
   Genes: SLC15A1 or SLC15A2

3270. Transport of PheLeuAsp, Extracellular (MAR10879)
   H+ [extracellular] + Phenylalanyl-Leucyl-Aspartate [extracellular] <=> H+ [cytosol] + Phenylalanyl-Leucyl-Aspartate [cytosol]
   Genes: SLC15A1 or SLC15A2

3271. Transport of PheLeuHis, Extracellular (MAR10880)
   H+ [extracellular] + Phenylalanyl-Leucyl-Histidine [extracellular] <=> H+ [cytosol] + Phenylalanyl-Leucyl-Histidine [cytosol]
   Genes: SLC15A1 or SLC15A2

3272. Transport of PheLysAla, Extracellular (MAR10881)
   H+ [extracellular] + Phenylalanyl-Lysyl-Alanine [extracellular] <=> H+ [cytosol] + Phenylalanyl-Lysyl-Alanine [cytosol]
   Genes: SLC15A1 or SLC15A2

3273. Transport of PheLysPro, Extracellular (MAR10882)
   H+ [extracellular] + Phenylalanyl-Lysyl-Proline [extracellular] <=> H+ [cytosol] + Phenylalanyl-Lysyl-Proline [cytosol]
   Genes: SLC15A1 or SLC15A2

3274. Transport of PhePhe, Extracellular (MAR10883)
   H+ [extracellular] + Phenylalanyl-Phenylalanine [extracellular] <=> H+ [cytosol] + Phenylalanyl-Phenylalanine [cytosol]
   Genes: SLC15A1 or SLC15A2

3275. Transport of PhePheAsn, Extracellular (MAR10884)
   H+ [extracellular] + Phenylalanyl-Phenylalaninyl-Asparagine [extracellular] <=> H+ [cytosol] + Phenylalanyl-Phenylalaninyl-Asparagine [cytosol]
   Genes: SLC15A1 or SLC15A2

3276. Transport of PhePheThr, Extracellular (MAR10885)
   H+ [extracellular] + Phenylalanyl-Phenylalaninyl-Threonine [extracellular] <=> H+ [cytosol] + Phenylalanyl-Phenylalaninyl-Threonine [cytosol]
   Genes: SLC15A1 or SLC15A2

3277. Transport of PheProArg, Extracellular (MAR10886)
   H+ [extracellular] + Phenylalanyl-Prolyl-Arginine [extracellular] <=> H+ [cytosol] + Phenylalanyl-Prolyl-Arginine [cytosol]
   Genes: SLC15A1 or SLC15A2

3278. Transport of PheSerTrp, Extracellular (MAR10887)
   H+ [extracellular] + Phenylalanyl-Seryl-Tryptophan [extracellular] <=> H+ [cytosol] + Phenylalanyl-Seryl-Tryptophan [cytosol]
   Genes: SLC15A1 or SLC15A2

3279. Transport of PheThrLys, Extracellular (MAR10888)
   H+ [extracellular] + Phenylalanyl-Threonyl-Lysine [extracellular] <=> H+ [cytosol] + Phenylalanyl-Threonyl-Lysine [cytosol]
   Genes: SLC15A1 or SLC15A2

3280. Transport of PheTrpLeu, Extracellular (MAR10889)
   H+ [extracellular] + Phenylalanyl-Tryptophanyl-Leucine [extracellular] <=> H+ [cytosol] + Phenylalanyl-Tryptophanyl-Leucine [cytosol]
   Genes: SLC15A1 or SLC15A2

3281. Transport of Phetyr, Extracellular (MAR10890)
   H+ [extracellular] + Phenylalanyl-Tyrosine [extracellular] <=> H+ [cytosol] + Phenylalanyl-Tyrosine [cytosol]
   Genes: SLC15A1 or SLC15A2

3282. Transport of PheTyrGln, Extracellular (MAR10891)
   H+ [extracellular] + Phenylalanyl-Tyrosinyl-Glutamine [extracellular] <=> H+ [cytosol] + Phenylalanyl-Tyrosinyl-Glutamine [cytosol]
   Genes: SLC15A1 or SLC15A2

3283. Transport of PheTyrLys, Extracellular (MAR10892)
   H+ [extracellular] + Phenylalanyl-Tyrosinyl-Lysine [extracellular] <=> H+ [cytosol] + Phenylalanyl-Tyrosinyl-Lysine [cytosol]
   Genes: SLC15A1 or SLC15A2

3284. Transport of ProArgAsp, Extracellular (MAR10893)
   H+ [extracellular] + Prolyl-Arginyl-Aspartate [extracellular] <=> H+ [cytosol] + Prolyl-Arginyl-Aspartate [cytosol]
   Genes: SLC15A1 or SLC15A2

3285. Transport of ProArgCys, Extracellular (MAR10894)
   H+ [extracellular] + Prolyl-Arginyl-Cysteine [extracellular] <=> H+ [cytosol] + Prolyl-Arginyl-Cysteine [cytosol]
   Genes: SLC15A1 or SLC15A2

3286. Transport of ProAsnCys, Extracellular (MAR10895)
   H+ [extracellular] + Prolyl-Asparaginyl-Cysteine [extracellular] <=> H+ [cytosol] + Prolyl-Asparaginyl-Cysteine [cytosol]
   Genes: SLC15A1 or SLC15A2

3287. Transport of ProCys, Extracellular (MAR10896)
   H+ [extracellular] + Prolyl-Cysteine [extracellular] <=> H+ [cytosol] + Prolyl-Cysteine [cytosol]
   Genes: SLC15A1 or SLC15A2

3288. Transport of ProGlnPro, Extracellular (MAR10897)
   H+ [extracellular] + Prolyl-Glutaminyl-Proline [extracellular] <=> H+ [cytosol] + Prolyl-Glutaminyl-Proline [cytosol]
   Genes: SLC15A1 or SLC15A2

3289. Transport of ProGluLys, Extracellular (MAR10898)
   H+ [extracellular] + Prolyl-Glutamatsyl-Lysine [extracellular] <=> H+ [cytosol] + Prolyl-Glutamatsyl-Lysine [cytosol]
   Genes: SLC15A1 or SLC15A2

3290. Transport of ProHis, Extracellular (MAR10899)
   H+ [extracellular] + Prolyl-Histidine [extracellular] <=> H+ [cytosol] + Prolyl-Histidine [cytosol]
   Genes: SLC15A1 or SLC15A2

3291. Transport of ProHisTyr, Extracellular (MAR10900)
   H+ [extracellular] + Prolyl-Histidyl-Tyrosine [extracellular] <=> H+ [cytosol] + Prolyl-Histidyl-Tyrosine [cytosol]
   Genes: SLC15A1 or SLC15A2

3292. Transport of ProLeuArg, Extracellular (MAR10901)
   H+ [extracellular] + Prolyl-Leucyl-Arginine [extracellular] <=> H+ [cytosol] + Prolyl-Leucyl-Arginine [cytosol]
   Genes: SLC15A1 or SLC15A2

3293. Transport of ProLysPro, Extracellular (MAR10902)
   H+ [extracellular] + Prolyl-Lysyl-Proline [extracellular] <=> H+ [cytosol] + Prolyl-Lysyl-Proline [cytosol]
   Genes: SLC15A1 or SLC15A2

3294. Transport of ProPhe, Extracellular (MAR10903)
   H+ [extracellular] + Prolyl-Phenylalanine [extracellular] <=> H+ [cytosol] + Prolyl-Phenylalanine [cytosol]
   Genes: SLC15A1 or SLC15A2

3295. Transport of ProProArg, Extracellular (MAR10904)
   H+ [extracellular] + Prolyl-Prolyl-Arginine [extracellular] <=> H+ [cytosol] + Prolyl-Prolyl-Arginine [cytosol]
   Genes: SLC15A1 or SLC15A2

3296. Transport of ProProPro, Extracellular (MAR10905)
   H+ [extracellular] + Prolyl-Prolyl-Proline [extracellular] <=> H+ [cytosol] + Prolyl-Prolyl-Proline [cytosol]
   Genes: SLC15A1 or SLC15A2

3297. Transport of ProTrpLys, Extracellular (MAR10906)
   H+ [extracellular] + Prolyl-Tryptophanyl-Lysine [extracellular] <=> H+ [cytosol] + Prolyl-Tryptophanyl-Lysine [cytosol]
   Genes: SLC15A1 or SLC15A2

3298. Transport of ProTrpThr, Extracellular (MAR10907)
   H+ [extracellular] + Prolyl-Tryptophanyl-Threonine [extracellular] <=> H+ [cytosol] + Prolyl-Tryptophanyl-Threonine [cytosol]
   Genes: SLC15A1 or SLC15A2

3299. Transport of ProValGln, Extracellular (MAR10908)
   H+ [extracellular] + Prolyl-Valyl-Glutamine [extracellular] <=> H+ [cytosol] + Prolyl-Valyl-Glutamine [cytosol]
   Genes: SLC15A1 or SLC15A2

3300. Transport of SerArgAla, Extracellular (MAR10909)
   H+ [extracellular] + Seryl-Arginyl-Alanine [extracellular] <=> H+ [cytosol] + Seryl-Arginyl-Alanine [cytosol]
   Genes: SLC15A1 or SLC15A2

3301. Transport of SerArgTrp, Extracellular (MAR10910)
   H+ [extracellular] + Seryl-Arginyl-Tryptophan [extracellular] <=> H+ [cytosol] + Seryl-Arginyl-Tryptophan [cytosol]
   Genes: SLC15A1 or SLC15A2

3302. Transport of SerCysArg, Extracellular (MAR10911)
   H+ [extracellular] + Seryl-Cysteinyl-Arginine [extracellular] <=> H+ [cytosol] + Seryl-Cysteinyl-Arginine [cytosol]
   Genes: SLC15A1 or SLC15A2

3303. Transport of SerGlyGlu, Extracellular (MAR10912)
   H+ [extracellular] + Seryl-Glycyl-Glutamate [extracellular] <=> H+ [cytosol] + Seryl-Glycyl-Glutamate [cytosol]
   Genes: SLC15A1 or SLC15A2

3304. Transport of SerLysHis, Extracellular (MAR10913)
   H+ [extracellular] + Seryl-Lysyl-Histidine [extracellular] <=> H+ [cytosol] + Seryl-Lysyl-Histidine [cytosol]
   Genes: SLC15A1 or SLC15A2

3305. Transport of SerPheLys, Extracellular (MAR10914)
   H+ [extracellular] + Seryl-Phenylalanyl-Lysine [extracellular] <=> H+ [cytosol] + Seryl-Phenylalanyl-Lysine [cytosol]
   Genes: SLC15A1 or SLC15A2

3306. Transport of SerTrpHis, Extracellular (MAR10915)
   H+ [extracellular] + Seryl-Tryptophanyl-Histidine [extracellular] <=> H+ [cytosol] + Seryl-Tryptophanyl-Histidine [cytosol]
   Genes: SLC15A1 or SLC15A2

3307. Transport of ThrArgTyr, Extracellular (MAR10916)
   H+ [extracellular] + Threonyl-Arginyl-Tyrosine [extracellular] <=> H+ [cytosol] + Threonyl-Arginyl-Tyrosine [cytosol]
   Genes: SLC15A1 or SLC15A2

3308. Transport of ThrAsnTyr, Extracellular (MAR10917)
   H+ [extracellular] + Threonyl-Asparaginyl-Tyrosine [extracellular] <=> H+ [cytosol] + Threonyl-Asparaginyl-Tyrosine [cytosol]
   Genes: SLC15A1 or SLC15A2

3309. Transport of ThrGlnGlu, Extracellular (MAR10918)
   H+ [extracellular] + Threonyl-Glutaminyl-Glutamate [extracellular] <=> H+ [cytosol] + Threonyl-Glutaminyl-Glutamate [cytosol]
   Genes: SLC15A1 or SLC15A2

3310. Transport of ThrGlnTyr, Extracellular (MAR10919)
   H+ [extracellular] + Threonyl-Glutaminyl-Tyrosine [extracellular] <=> H+ [cytosol] + Threonyl-Glutaminyl-Tyrosine [cytosol]
   Genes: SLC15A1 or SLC15A2

3311. Transport of ThrHisHis, Extracellular (MAR10920)
   H+ [extracellular] + Threonyl-Histidinyl-Histidine [extracellular] <=> H+ [cytosol] + Threonyl-Histidinyl-Histidine [cytosol]
   Genes: SLC15A1 or SLC15A2

3312. Transport of ThrIleArg, Extracellular (MAR10921)
   H+ [extracellular] + Threonyl-Isoleucyl-Arginine [extracellular] <=> H+ [cytosol] + Threonyl-Isoleucyl-Arginine [cytosol]
   Genes: SLC15A1 or SLC15A2

3313. Transport of ThrMetArg, Extracellular (MAR10922)
   H+ [extracellular] + Threonyl-Methionyl-Arginine [extracellular] <=> H+ [cytosol] + Threonyl-Methionyl-Arginine [cytosol]
   Genes: SLC15A1 or SLC15A2

3314. Transport of ThrPheArg, Extracellular (MAR10923)
   H+ [extracellular] + Threonyl-Phenylalanyl-Arginine [extracellular] <=> H+ [cytosol] + Threonyl-Phenylalanyl-Arginine [cytosol]
   Genes: SLC15A1 or SLC15A2

3315. Transport of ThrSerArg, Extracellular (MAR10924)
   H+ [extracellular] + Threonyl-Seryl-Arginine [extracellular] <=> H+ [cytosol] + Threonyl-Seryl-Arginine [cytosol]
   Genes: SLC15A1 or SLC15A2

3316. Transport of ThrThrArg, Extracellular (MAR10925)
   H+ [extracellular] + Threonyl-Threonyl-Arginine [extracellular] <=> H+ [cytosol] + Threonyl-Threonyl-Arginine [cytosol]
   Genes: SLC15A1 or SLC15A2

3317. Transport of ThrTyrMet, Extracellular (MAR10926)
   H+ [extracellular] + Threonyl-Tyrosyl-Methionine [extracellular] <=> H+ [cytosol] + Threonyl-Tyrosyl-Methionine [cytosol]
   Genes: SLC15A1 or SLC15A2

3318. Transport of TrpAlaPro, Extracellular (MAR10927)
   H+ [extracellular] + Tryptophanyl-Alanyl-Proline [extracellular] <=> H+ [cytosol] + Tryptophanyl-Alanyl-Proline [cytosol]
   Genes: SLC15A1 or SLC15A2

3319. Transport of TrpArgAla, Extracellular (MAR10928)
   H+ [extracellular] + Tryptophanyl-Arginyl-Alanine [extracellular] <=> H+ [cytosol] + Tryptophanyl-Arginyl-Alanine [cytosol]
   Genes: SLC15A1 or SLC15A2

3320. Transport of TrpAspAsp, Extracellular (MAR10929)
   H+ [extracellular] + Tryptophanyl-Aspartyl-Aspartate [extracellular] <=> H+ [cytosol] + Tryptophanyl-Aspartyl-Aspartate [cytosol]
   Genes: SLC15A1 or SLC15A2

3321. Transport of TrpGlnGln, Extracellular (MAR10930)
   H+ [extracellular] + Tryptophanyl-Glutaminyl-Glutamine [extracellular] <=> H+ [cytosol] + Tryptophanyl-Glutaminyl-Glutamine [cytosol]
   Genes: SLC15A1 or SLC15A2

3322. Transport of TrpGluGly, Extracellular (MAR10931)
   H+ [extracellular] + Tryptophanyl-Glutamyl-Glycine [extracellular] <=> H+ [cytosol] + Tryptophanyl-Glutamyl-Glycine [cytosol]
   Genes: SLC15A1 or SLC15A2

3323. Transport of TrpGluLeu, Extracellular (MAR10932)
   H+ [extracellular] + Tryptophanyl-Glutamyl-Leucine [extracellular] <=> H+ [cytosol] + Tryptophanyl-Glutamyl-Leucine [cytosol]
   Genes: SLC15A1 or SLC15A2

3324. Transport of TrpGluPro, Extracellular (MAR10933)
   H+ [extracellular] + Tryptophanyl-Glutamyl-Proline [extracellular] <=> H+ [cytosol] + Tryptophanyl-Glutamyl-Proline [cytosol]
   Genes: SLC15A1 or SLC15A2

3325. Transport of TrpGluTyr, Extracellular (MAR10934)
   H+ [extracellular] + Tryptophanyl-Glutamyl-Tyrosine [extracellular] <=> H+ [cytosol] + Tryptophanyl-Glutamyl-Tyrosine [cytosol]
   Genes: SLC15A1 or SLC15A2

3326. Transport of TrpGlyLeu, Extracellular (MAR10935)
   H+ [extracellular] + Tryptophanyl-Glycyl-Leucine [extracellular] <=> H+ [cytosol] + Tryptophanyl-Glycyl-Leucine [cytosol]
   Genes: SLC15A1 or SLC15A2

3327. Transport of TrpGlyPhe, Extracellular (MAR10936)
   H+ [extracellular] + Tryptophanyl-Glycyl-Phenylalanine [extracellular] <=> H+ [cytosol] + Tryptophanyl-Glycyl-Phenylalanine [cytosol]
   Genes: SLC15A1 or SLC15A2

3328. Transport of TrpGlyVal, Extracellular (MAR10937)
   H+ [extracellular] + Tryptophanyl-Glycyl-Valine [extracellular] <=> H+ [cytosol] + Tryptophanyl-Glycyl-Valine [cytosol]
   Genes: SLC15A1 or SLC15A2

3329. Transport of TrpHisMet, Extracellular (MAR10938)
   H+ [extracellular] + Tryptophanyl-Histidyl-Methionine [extracellular] <=> H+ [cytosol] + Tryptophanyl-Histidyl-Methionine [cytosol]
   Genes: SLC15A1 or SLC15A2

3330. Transport of TrpIleLys, Extracellular (MAR10939)
   H+ [extracellular] + Tryptophanyl-Isoleucyl-Lysine [extracellular] <=> H+ [cytosol] + Tryptophanyl-Isoleucyl-Lysine [cytosol]
   Genes: SLC15A1 or SLC15A2

3331. Transport of TrpIleTrp, Extracellular (MAR10940)
   H+ [extracellular] + Tryptophanyl-Isoleucyl-Tryptophan [extracellular] <=> H+ [cytosol] + Tryptophanyl-Isoleucyl-Tryptophan [cytosol]
   Genes: SLC15A1 or SLC15A2

3332. Transport of TrpLeuVal, Extracellular (MAR10941)
   H+ [extracellular] + Tryptophanyl-Leucyl-Valine [extracellular] <=> H+ [cytosol] + Tryptophanyl-Leucyl-Valine [cytosol]
   Genes: SLC15A1 or SLC15A2

3333. Transport of TrpLys, Extracellular (MAR10942)
   H+ [extracellular] + Tryptophanyl-Lysine [extracellular] <=> H+ [cytosol] + Tryptophanyl-Lysine [cytosol]
   Genes: SLC15A1 or SLC15A2

3334. Transport of TrpMetArg, Extracellular (MAR10943)
   H+ [extracellular] + Tryptophanyl-Methionyl-Arginine [extracellular] <=> H+ [cytosol] + Tryptophanyl-Methionyl-Arginine [cytosol]
   Genes: SLC15A1 or SLC15A2

3335. Transport of TrpMetVal, Extracellular (MAR10944)
   H+ [extracellular] + Tryptophanyl-Methionyl-Valine [extracellular] <=> H+ [cytosol] + Tryptophanyl-Methionyl-Valine [cytosol]
   Genes: SLC15A1 or SLC15A2

3336. Transport of TrpPhe, Extracellular (MAR10945)
   H+ [extracellular] + Tryptophanyl-Phenylalanine [extracellular] <=> H+ [cytosol] + Tryptophanyl-Phenylalanine [cytosol]
   Genes: SLC15A1 or SLC15A2

3337. Transport of TrpProGly, Extracellular (MAR10946)
   H+ [extracellular] + Tryptophanyl-Prolyl-Glycine [extracellular] <=> H+ [cytosol] + Tryptophanyl-Prolyl-Glycine [cytosol]
   Genes: SLC15A1 or SLC15A2

3338. Transport of TrpProLeu, Extracellular (MAR10947)
   H+ [extracellular] + Tryptophanyl-Prolyl-Leucine [extracellular] <=> H+ [cytosol] + Tryptophanyl-Prolyl-Leucine [cytosol]
   Genes: SLC15A1 or SLC15A2

3339. Transport of TrpProVal, Extracellular (MAR10948)
   H+ [extracellular] + Tryptophanyl-Prolyl-Valine [extracellular] <=> H+ [cytosol] + Tryptophanyl-Prolyl-Valine [cytosol]
   Genes: SLC15A1 or SLC15A2

3340. Transport of TrpSerTyr, Extracellular (MAR10949)
   H+ [extracellular] + Tryptophanyl-Seryl-Tyrosine [extracellular] <=> H+ [cytosol] + Tryptophanyl-Seryl-Tyrosine [cytosol]
   Genes: SLC15A1 or SLC15A2

3341. Transport of TrpThrGlu, Extracellular (MAR10950)
   H+ [extracellular] + Tryptophanyl-Threonyl-Glutamate [extracellular] <=> H+ [cytosol] + Tryptophanyl-Threonyl-Glutamate [cytosol]
   Genes: SLC15A1 or SLC15A2

3342. Transport of TrpThrIle, Extracellular (MAR10951)
   H+ [extracellular] + Tryptophanyl-Threonyl-Isoleucine [extracellular] <=> H+ [cytosol] + Tryptophanyl-Threonyl-Isoleucine [cytosol]
   Genes: SLC15A1 or SLC15A2

3343. Transport of TrpThrTyr, Extracellular (MAR10952)
   H+ [extracellular] + Tryptophanyl-Threonyl-Tyrosine [extracellular] <=> H+ [cytosol] + Tryptophanyl-Threonyl-Tyrosine [cytosol]
   Genes: SLC15A1 or SLC15A2

3344. Transport of TrpTyrGln, Extracellular (MAR10953)
   H+ [extracellular] + Tryptophanyl-Tyrosyl-Glutamine [extracellular] <=> H+ [cytosol] + Tryptophanyl-Tyrosyl-Glutamine [cytosol]
   Genes: SLC15A1 or SLC15A2

3345. Transport of Trptyrtyr, Extracellular (MAR10954)
   H+ [extracellular] + Tryptophanyl-Tyrosyl-Tyrosine [extracellular] <=> H+ [cytosol] + Tryptophanyl-Tyrosyl-Tyrosine [cytosol]
   Genes: SLC15A1 or SLC15A2

3346. Transport of TrpValAsp, Extracellular (MAR10955)
   H+ [extracellular] + Tryptophanyl-Valyl-Aspartate [extracellular] <=> H+ [cytosol] + Tryptophanyl-Valyl-Aspartate [cytosol]
   Genes: SLC15A1 or SLC15A2

3347. Transport of TyrAla, Extracellular (MAR10956)
   H+ [extracellular] + Tyrosyl-Alanine [extracellular] <=> H+ [cytosol] + Tyrosyl-Alanine [cytosol]
   Genes: SLC15A1 or SLC15A2

3348. Transport of TyrAlaPhe, Extracellular (MAR10957)
   H+ [extracellular] + Tyrosyl-Alaninyl-Phenylalanine [extracellular] <=> H+ [cytosol] + Tyrosyl-Alaninyl-Phenylalanine [cytosol]
   Genes: SLC15A1 or SLC15A2

3349. Transport of TyrArgGlu, Extracellular (MAR10958)
   H+ [extracellular] + Tyrosyl-Arginyl-Glutamate [extracellular] <=> H+ [cytosol] + Tyrosyl-Arginyl-Glutamate [cytosol]
   Genes: SLC15A1 or SLC15A2

3350. Transport of TyrArgSer, Extracellular (MAR10959)
   H+ [extracellular] + Tyrosyl-Arginyl-Serine [extracellular] <=> H+ [cytosol] + Tyrosyl-Arginyl-Serine [cytosol]
   Genes: SLC15A1 or SLC15A2

3351. Transport of TyrAspArg, Extracellular (MAR10960)
   H+ [extracellular] + Tyrosyl-Aspartyl-Arginine [extracellular] <=> H+ [cytosol] + Tyrosyl-Aspartyl-Arginine [cytosol]
   Genes: SLC15A1 or SLC15A2

3352. Transport of TyrCysGly, Extracellular (MAR10961)
   H+ [extracellular] + Tyrosyl-Cysteinyl-Glycine [extracellular] <=> H+ [cytosol] + Tyrosyl-Cysteinyl-Glycine [cytosol]
   Genes: SLC15A1 or SLC15A2

3353. Transport of TyrCysThr, Extracellular (MAR10962)
   H+ [extracellular] + Tyrosyl-Cysteinyl-Threonine [extracellular] <=> H+ [cytosol] + Tyrosyl-Cysteinyl-Threonine [cytosol]
   Genes: SLC15A1 or SLC15A2

3354. Transport of TyrGlu, Extracellular (MAR10963)
   H+ [extracellular] + Tyrosyl-Glutamate [extracellular] <=> H+ [cytosol] + Tyrosyl-Glutamate [cytosol]
   Genes: SLC15A1 or SLC15A2

3355. Transport of TyrLeuArg, Extracellular (MAR10964)
   H+ [extracellular] + Tyrosyl-Leucyl-Arginine [extracellular] <=> H+ [cytosol] + Tyrosyl-Leucyl-Arginine [cytosol]
   Genes: SLC15A1 or SLC15A2

3356. Transport of TyrPheTyr, Extracellular (MAR10965)
   H+ [extracellular] + Tyrosyl-Phenylalanyl-Tyrosine [extracellular] <=> H+ [cytosol] + Tyrosyl-Phenylalanyl-Tyrosine [cytosol]
   Genes: SLC15A1 or SLC15A2

3357. Transport of TyrThr, Extracellular (MAR10966)
   H+ [extracellular] + Tyrosyl-Threonine [extracellular] <=> H+ [cytosol] + Tyrosyl-Threonine [cytosol]
   Genes: SLC15A1 or SLC15A2

3358. Transport of TyrTrpPhe, Extracellular (MAR10967)
   H+ [extracellular] + Tyrosyl-Tryptophanyl-Phenylalanine [extracellular] <=> H+ [cytosol] + Tyrosyl-Tryptophanyl-Phenylalanine [cytosol]
   Genes: SLC15A1 or SLC15A2

3359. Transport of Tyrtyr, Extracellular (MAR10968)
   H+ [extracellular] + Tyrosyl-Tyrosine [extracellular] <=> H+ [cytosol] + Tyrosyl-Tyrosine [cytosol]
   Genes: SLC15A1 or SLC15A2

3360. Transport of TyrValMet, Extracellular (MAR10969)
   H+ [extracellular] + Tyrosyl-Valyl-Methionine [extracellular] <=> H+ [cytosol] + Tyrosyl-Valyl-Methionine [cytosol]
   Genes: SLC15A1 or SLC15A2

3361. Transport of ValArgGly, Extracellular (MAR10970)
   H+ [extracellular] + Valyl-Arginyl-Glycine [extracellular] <=> H+ [cytosol] + Valyl-Arginyl-Glycine [cytosol]
   Genes: SLC15A1 or SLC15A2

3362. Transport of ValHisAsn, Extracellular (MAR10971)
   H+ [extracellular] + Valyl-Histidyl-Asparagine [extracellular] <=> H+ [cytosol] + Valyl-Histidyl-Asparagine [cytosol]
   Genes: SLC15A1 or SLC15A2

3363. Transport of ValLeuPhe, Extracellular (MAR10972)
   H+ [extracellular] + Valyl-Leucyl-Phenylalanine [extracellular] <=> H+ [cytosol] + Valyl-Leucyl-Phenylalanine [cytosol]
   Genes: SLC15A1 or SLC15A2

3364. Transport of ValLysTyr, Extracellular (MAR10973)
   H+ [extracellular] + Valyl-Lysyl-Tyrosine [extracellular] <=> H+ [cytosol] + Valyl-Lysyl-Tyrosine [cytosol]
   Genes: SLC15A1 or SLC15A2

3365. Transport of ValPheArg, Extracellular (MAR10974)
   H+ [extracellular] + Valyl-Phenylalanyl-Arginine [extracellular] <=> H+ [cytosol] + Valyl-Phenylalanyl-Arginine [cytosol]
   Genes: SLC15A1 or SLC15A2

3366. Transport of ValProTrp, Extracellular (MAR10975)
   H+ [extracellular] + Valyl-Prolyl-Tryptophan [extracellular] <=> H+ [cytosol] + Valyl-Prolyl-Tryptophan [cytosol]
   Genes: SLC15A1 or SLC15A2

3367. Transport of ValSerArg, Extracellular (MAR10976)
   H+ [extracellular] + Valyl-Seryl-Arginine [extracellular] <=> H+ [cytosol] + Valyl-Seryl-Arginine [cytosol]
   Genes: SLC15A1 or SLC15A2

3368. Transport of ValTrpPhe, Extracellular (MAR10977)
   H+ [extracellular] + Valyl-Tryptophanyl-Phenylalanine [extracellular] <=> H+ [cytosol] + Valyl-Tryptophanyl-Phenylalanine [cytosol]
   Genes: SLC15A1 or SLC15A2

3369. Transport of ValTrpVal, Extracellular (MAR10978)
   H+ [extracellular] + Valyl-Tryptophanyl-Valine [extracellular] <=> H+ [cytosol] + Valyl-Tryptophanyl-Valine [cytosol]
   Genes: SLC15A1 or SLC15A2

3370. Transport of ValVal, Extracellular (MAR10979)
   H+ [extracellular] + Valyl-Valine [extracellular] <=> H+ [cytosol] + Valyl-Valine [cytosol]
   Genes: SLC15A1 or SLC15A2

3371. Transport of TrpGlyAsp, Extracellular (MAR10980)
   H+ [extracellular] + Tryptophanyl-Glycyl-Aspartate [extracellular] <=> H+ [cytosol] + Tryptophanyl-Glycyl-Aspartate [cytosol]
   Genes: SLC15A1 or SLC15A2

3372. Transport of 2-Palmitoylglycerophosphocholine (MAR11226)
   2-Palmitoylglycerophosphocholine [extracellular] <=> 2-Palmitoylglycerophosphocholine [cytosol]

3373. Transport of 1-Gamma-Linolenoyl-Cholesterol, Cholesterol-Ester (18:3, Delta 6, 9, 12) (MAR11227)
   1-Gamma-Linolenoyl-Cholesterol, Cholesterol-Ester (18:3, Delta 6, 9, 12) [extracellular] <=> 1-Gamma-Linolenoyl-Cholesterol, Cholesterol-Ester (18:3, Delta 6, 9, 12) [cytosol]

3374. Intracellular Transport of 1-Gamma-Linolenoyl-Cholesterol, Cholesterol-Ester (18:3, Delta 6, 9, 12) (MAR11282)
   1-Gamma-Linolenoyl-Cholesterol, Cholesterol-Ester (18:3, Delta 6, 9, 12) [cytosol] <=> 1-Gamma-Linolenoyl-Cholesterol, Cholesterol-Ester (18:3, Delta 6, 9, 12) [lysosome]

3375. Transport of 1-Gamma-Linolenoyl-Cholesterol, Cholesterol-Ester (18:2, Delta 9, 12) (MAR11228)
   1-Linoleoyl-Cholesterol, Cholesterol-Ester (18:2, Delta 9, 12) [extracellular] <=> 1-Linoleoyl-Cholesterol, Cholesterol-Ester (18:2, Delta 9, 12) [cytosol]

3376. Intracellular Transport of 1-Linoleoyl-Cholesterol, Cholesterol-Ester (18:2, Delta 9, 12) (MAR11283)
   1-Linoleoyl-Cholesterol, Cholesterol-Ester (18:2, Delta 9, 12) [cytosol] <=> 1-Linoleoyl-Cholesterol, Cholesterol-Ester (18:2, Delta 9, 12) [lysosome]

3377. Transport of 1-Vaccenoyl-Cholesterol, Cholesterol-Ester (18:1, Delta 11) (MAR11229)
   1-Vaccenoyl-Cholesterol, Cholesterol-Ester (18:1, Delta 11) [extracellular] <=> 1-Vaccenoyl-Cholesterol, Cholesterol-Ester (18:1, Delta 11) [cytosol]

3378. Intracellular Transport of 1-Vaccenoyl-Cholesterol, Cholesterol-Ester (18:1, Delta 11) (MAR11284)
   1-Vaccenoyl-Cholesterol, Cholesterol-Ester (18:1, Delta 11) [cytosol] <=> 1-Vaccenoyl-Cholesterol, Cholesterol-Ester (18:1, Delta 11) [lysosome]

3379. Transport of 1-Timnodnoyl-Cholesterol, Cholesterol-Ester (20:5, Delta 5, 8, 11, 14, 17) (MAR11230)
   1-Timnodnoyl-Cholesterol, Cholesterol-Ester (20:5, Delta 5,8,11,14,17) [extracellular] <=> 1-Timnodnoyl-Cholesterol, Cholesterol-Ester (20:5, Delta 5,8,11,14,17) [cytosol]

3380. Intracellular Transport of 1-Timnodnoyl-Cholesterol, Cholesterol-Ester (20:5, Delta 5, 8, 11, 14, 17) (MAR11285)
   1-Timnodnoyl-Cholesterol, Cholesterol-Ester (20:5, Delta 5,8,11,14,17) [cytosol] <=> 1-Timnodnoyl-Cholesterol, Cholesterol-Ester (20:5, Delta 5,8,11,14,17) [lysosome]

3381. Transport of Cholesteryl Arachidonate, Cholesterol-Ester (20:4, Delta 5, 8, 11, 14) (MAR11231)
   Cholesteryl Arachidonate, Cholesterol-Ester (20:4, Delta 5,8,11,14) [extracellular] <=> Cholesteryl Arachidonate, Cholesterol-Ester (20:4, Delta 5,8,11,14) [cytosol]

3382. Intracellular Transport of Cholesteryl Arachidonate, Cholesterol-Ester (20:4, Delta 5, 8, 11, 14) (MAR11286)
   Cholesteryl Arachidonate, Cholesterol-Ester (20:4, Delta 5,8,11,14) [cytosol] <=> Cholesteryl Arachidonate, Cholesterol-Ester (20:4, Delta 5,8,11,14) [lysosome]

3383. Transport of Cholesteryl Docosahexanoate, Cholesterol-Ester (22:6, Delta 4, 7, 10, 13, 16, 19) (MAR11232)
   Cholesteryl Docosahexanoate, Cholesterol-Ester (22:6, Delta 4,7,10,13,16,19) [extracellular] <=> Cholesteryl Docosahexanoate, Cholesterol-Ester (22:6, Delta 4,7,10,13,16,19) [cytosol]

3384. Intracellular Transport of Cholesteryl Docosahexanoate, Cholesterol-Ester (22:6, Delta 4, 7, 10, 13, 16, 19) (MAR11287)
   Cholesteryl Docosahexanoate, Cholesterol-Ester (22:6, Delta 4,7,10,13,16,19) [cytosol] <=> Cholesteryl Docosahexanoate, Cholesterol-Ester (22:6, Delta 4,7,10,13,16,19) [lysosome]

3385. Transport of 1-Docosatetraenoyglycerophosphoethanolamine (22:4, Delta 7, 10, 13, 16) (MAR11233)
   1-Docosatetraenoyglycerophosphoethanolamine (22:4, Delta 7, 10, 13, 16) [extracellular] <=> 1-Docosatetraenoyglycerophosphoethanolamine (22:4, Delta 7, 10, 13, 16) [cytosol]

3386. Transport of Lysopc A C26:1 (Delta 5) (MAR11234)
   Lysopc A C26:1 (Delta 5) [extracellular] <=> Lysopc A C26:1 (Delta 5) [cytosol]

3387. Transport of Lysopc A C28:1 (Delta 5) (MAR11235)
   Lysopc A C28:1 (Delta 5) [extracellular] <=> Lysopc A C28:1 (Delta 5) [cytosol]

3388. Transport of Lysopc A C28:0 (MAR11236)
   Lysopc A C28:0 [extracellular] <=> Lysopc A C28:0 [cytosol]

3389. Transport of 3-Hydroxy Butyryl Carnitine (MAR11237)
   3-Hydroxy Butyryl Carnitine [extracellular] <=> 3-Hydroxy Butyryl Carnitine [cytosol]
   Evidence: PMID 11489939, 17347912, 20157782

3390. Transport of 3-Hydroxydodecanoylcarnitine (MAR11238)
   3-Hydroxydodecanoylcarnitine [extracellular] <=> 3-Hydroxydodecanoylcarnitine [cytosol]
   Evidence: PMID 15535801

3391. Transport of 3-Hydroxydecanoylcarnitine (MAR11239)
   3-Hydroxydecanoylcarnitine [extracellular] <=> 3-Hydroxydecanoylcarnitine [cytosol]
   Evidence: PMID 19720082

3392. Transport of 3-Hydroxyhexadecenoylcarnitine (MAR11240)
   3-Hydroxyhexadecenoylcarnitine [extracellular] <=> 3-Hydroxyhexadecenoylcarnitine [cytosol]
   Evidence: PMID 19720082

3393. Transport of 3-Hydroxyhexadecanoylcarnitine (MAR11241)
   3-Hydroxyhexadecanoylcarnitine [extracellular] <=> 3-Hydroxyhexadecanoylcarnitine [cytosol]
   Evidence: PMID 19720082

3394. Transport of 3-Hydroxy-Isovaleryl Carnitine (MAR11242)
   3-Hydroxy-Isovaleryl Carnitine [extracellular] <=> 3-Hydroxy-Isovaleryl Carnitine [cytosol]
   Evidence: PMID 19720082

3395. Transport of 3-Hydroxyoctadecadienoylcarnitine (MAR11243)
   3-Hydroxyoctadecadienoylcarnitine [extracellular] <=> 3-Hydroxyoctadecadienoylcarnitine [cytosol]

3396. Transport of 3-Hydroxyoctadecanoyl Carnitine (MAR11244)
   3-Hydroxyoctadecanoyl Carnitine [extracellular] <=> 3-Hydroxyoctadecanoyl Carnitine [cytosol]
   Evidence: PMID 19720082

3397. Transport of 3-Hydroxy-Octadecenoyl Carnitine (MAR11245)
   3-Hydroxy-Octadecenoyl Carnitine [extracellular] <=> 3-Hydroxy-Octadecenoyl Carnitine [cytosol]
   Evidence: PMID 19720082

3398. Transport of 3-Hydroxy-Tetradecanoyl Carnitine (MAR11246)
   3-Hydroxy-Tetradecanoyl Carnitine [extracellular] <=> 3-Hydroxy-Tetradecanoyl Carnitine [cytosol]
   Evidence: PMID 20583174

3399. Transport of 3-Hydroxy Tetradecenoyl-7-Carnitine (MAR11247)
   3-Hydroxy Tetradecenoyl-7-Carnitine [extracellular] <=> 3-Hydroxy Tetradecenoyl-7-Carnitine [cytosol]
   Evidence: PMID 21281499

3400. Transport of 3-Hydroxy Trans7, 10-Hexadecadienoyl Carnitine (MAR11248)
   3-Hydroxy Trans7,10-Hexadecadienoyl Carnitine [extracellular] <=> 3-Hydroxy Trans7,10-Hexadecadienoyl Carnitine [cytosol]
   Evidence: PMID 21281499

3401. Transport of 3-Hydroxy Trans5, 8Tetradecadienoyl Carnitine (MAR11249)
   3-Hydroxy Trans5,8Tetradecadienoyl Carnitine [extracellular] <=> 3-Hydroxy Trans5,8Tetradecadienoyl Carnitine [cytosol]
   Evidence: PMID 21281499

3402. Transport of Decenoyl Carnitine (MAR11251)
   Decenoyl Carnitine [extracellular] <=> Decenoyl Carnitine [cytosol]
   Evidence: PMID 19720082

3403. Transport of Decanoyl Carnitine (MAR11252)
   Decanoyl Carnitine [extracellular] <=> Decanoyl Carnitine [cytosol]
   Evidence: PMID 19720082

3404. Transport of Sebacoyl Carnitine (MAR11253)
   Sebacoyl Carnitine [extracellular] <=> Sebacoyl Carnitine [cytosol]
   Evidence: PMID 3119938, 6959231

3405. Transport of Dodecanedioyl Carnitine (MAR11254)
   Dodecanedioyl Carnitine [extracellular] <=> Dodecanedioyl Carnitine [cytosol]
   Evidence: PMID 16146704

3406. Transport of Hexadecanedioic Acid Mono-L-Carnitine Ester (MAR11255)
   Hexadecanedioic Acid Mono-L-Carnitine Ester [extracellular] <=> Hexadecanedioic Acid Mono-L-Carnitine Ester [cytosol]
   Evidence: PMID 2064600

3407. Transport of Malonyl Carnitine (MAR11256)
   malonyl-carnitine [extracellular] <=> malonyl-carnitine [cytosol]
   Evidence: PMID 19720082

3408. Transport of Succinyl Carnitine (MAR11258)
   Succinyl Carnitine [extracellular] <=> Succinyl Carnitine [cytosol]
   Evidence: PMID 9266369

3409. Transport of Tiglyl Carnitine (MAR11259)
   Tiglyl Carnitine [extracellular] <=> Tiglyl Carnitine [cytosol]
   Evidence: PMID 20157782

3410. Transport of Glutaryl Carnitine (MAR11260)
   Glutaryl Carnitine [extracellular] <=> Glutaryl Carnitine [cytosol]
   Evidence: PMID 19720082

3411. Transport of Adipoyl Carnitine (MAR11262)
   Adipoyl Carnitine [extracellular] <=> Adipoyl Carnitine [cytosol]
   Evidence: PMID 19720082

3412. Transport of Octenoyl Carnitine (MAR11263)
   Octenoyl Carnitine [extracellular] <=> Octenoyl Carnitine [cytosol]
   Evidence: PMID 12828998

3413. Transport of Octanoyl Carnitine (MAR11264)
   L-octanoylcarnitine [extracellular] <=> L-octanoylcarnitine [cytosol]
   Evidence: PMID 19720082

3414. Transport of Suberyl Carnitine (MAR11265)
   Suberyl Carnitine [extracellular] <=> Suberyl Carnitine [cytosol]
   Evidence: PMID 6959231

3415. Transport of Lauroyl Carnitine (MAR11266)
   dodecanoylcarnitine [extracellular] <=> dodecanoylcarnitine [cytosol]
   Evidence: PMID 12828998, 20026021, 21463612, 9498103

3416. Transport of Dodecenoyl Carnitine (MAR11267)
   Dodecenoyl Carnitine [extracellular] <=> Dodecenoyl Carnitine [cytosol]
   Evidence: PMID 20026021

3417. Transport of Decadienoyl Carnitine (MAR11268)
   Decadienoyl Carnitine [extracellular] <=> Decadienoyl Carnitine [cytosol]
   Evidence: PMID 21215187

3418. Transport of Isovaleryl Carnitine (MAR11271)
   Isovaleryl Carnitine [extracellular] <=> Isovaleryl Carnitine [cytosol]
   Evidence: PMID 19720082

3419. Transport of Tetradecadienoyl Carnitine (MAR11278)
   Tetradecadienoyl Carnitine [extracellular] <=> Tetradecadienoyl Carnitine [cytosol]
   Evidence: PMID 19720082

3420. Transport of Tetradecenoyl Carnitine (MAR11279)
   Tetradecenoyl Carnitine [extracellular] <=> Tetradecenoyl Carnitine [cytosol]
   Evidence: PMID 19720082

3421. Intracellular Transport for Benzoyl-Glycine (MAR11288)
   hippurate [mitochondria] <=> hippurate [cytosol]

3422. Transport of Hippurate (Benzoylglycine), Extracellular (MAR09930)
   hippurate [cytosol] <=> hippurate [extracellular]

3423. Transport of Phenylacetylglycine, Mitochondrial (MAR11289)
   phenylacetylglycine [mitochondria] <=> phenylacetylglycine [cytosol]

3424. Transport of phenylacetylglycine (MAR08798)
   phenylacetylglycine [cytosol] <=> phenylacetylglycine [extracellular]
   Evidence: PMID 19072164

3425. Transport of Homocystine (MAR11300)
   L-Homocystine [cytosol] <=> L-Homocystine [extracellular]

3426. Transport of Phosphatidate, Mitochondrial (MAR11302), EC 3.2.1.18
   phosphatidate-LD-TAG pool [cytosol] <=> phosphatidate-LD-TAG pool [mitochondria]
   Evidence: PMID 22041191

3427. 3-Methoxytyramine Secretion via Secretory Vesicle (ATP Driven) (MAR11306)
   3 3-methoxytyramine [cytosol] + 2 ATP [cytosol] + 2 H2O [cytosol] => 2 ADP [cytosol] + 2 H+ [cytosol] + 2 Pi [cytosol] + 3 3-methoxytyramine [extracellular]
   Evidence: PMID 21749716